Pseudomonas_aeruginosa_W70332_SEED_model (liaochen1988/Source_code_for_Pseudomonas_Metabolomics_Paper): genome-scale metabolic model of Pseudomonas aeruginosa
File PA_W70322_GMM.sbml in the GitHub repository liaochen1988/Source_code_for_Pseudomonas_Metabolomics_Paper.

The model has 1551 reactions, 1670 metabolites and 996 genes. Metabolites by compartment: cytosol_0 1488, extracellular_0 182.
The model file names no subsystems; reactions are grouped by the subsystem or pathway that their identifiers have in BiGG, VMH, KEGG or MetaCyc, so a group may be only a fragment of its pathway.

Subsystems (reactions, genes):
- Reactions with no subsystem: 426, 318
- Transport: 105, 137
- Exchange and demand reactions: 93, 0
- Purine metabolism: 55, 57
- Pyrimidine metabolism: 39, 39
- Arginine and proline metabolism: 35, 48
- Glycine, serine and threonine metabolism: 32, 59
- Porphyrin and chlorophyll metabolism: 30, 21
- Fatty acid biosynthesis: 23, 17
- Valine, leucine and isoleucine degradation: 22, 34
- Glycolysis / Gluconeogenesis: 22, 38
- Cysteine and methionine metabolism: 21, 31
- Histidine metabolism: 20, 30
- Phenylalanine, tyrosine and tryptophan biosynthesis: 20, 27
- Fatty acid elongation: 19, 19
- Glyoxylate and dicarboxylate metabolism: 19, 35
- Alanine, aspartate and glutamate metabolism: 18, 26
- Lipopolysaccharide biosynthesis: 18, 15
- Pyruvate metabolism: 15, 19
- Propanoate metabolism: 14, 17
- Tyrosine metabolism: 14, 19
- Ubiquinone and other terpenoid-quinone biosynthesis: 14, 17
- Pentose phosphate pathway: 14, 20
- Folate biosynthesis: 13, 13
- Vitamin B6 metabolism: 13, 13
- Pantothenate and CoA biosynthesis: 13, 13
- Terpenoid backbone biosynthesis: 13, 8
- Lysine degradation: 12, 13
- Nicotinate and nicotinamide metabolism: 11, 18
- Benzoate degradation: 10, 14
- Fructose and mannose metabolism: 10, 14
- Citrate cycle (TCA cycle): 10, 14
- Tryptophan metabolism: 10, 9
- Phenylalanine metabolism: 10, 22
- Amino sugar and nucleotide sugar metabolism: 10, 11
- Biosynthesis of unsaturated fatty acids: 10, 1
- One carbon pool by folate: 10, 7
- beta-Alanine metabolism: 9, 28
- Riboflavin metabolism: 9, 10
- Glycerophospholipid metabolism: 9, 14
- Lysine biosynthesis: 9, 4
- Valine, leucine and isoleucine biosynthesis: 8, 7
- Glutathione metabolism: 7, 16
- Peptidoglycan biosynthesis: 7, 5
- Pentose and glucuronate interconversions: 7, 13
- Primary bile acid biosynthesis: 7, 10
- Starch and sucrose metabolism: 7, 6
- Aminobenzoate degradation: 7, 8
- Fatty Acid Degradation: 7, 28
- Retinol metabolism: 7, 10
- Naphthalene degradation: 7, 8
- Streptomycin biosynthesis: 6, 7
- Chlorocyclohexane and chlorobenzene degradation: 6, 5
- Thiamine metabolism: 6, 5
- Inositol phosphate metabolism: 6, 10
- Anthocyanin biosynthesis: 6, 1
- Nitrogen metabolism: 5, 5
- Phenylpropanoid biosynthesis: 5, 2
- Taurine and hypotaurine metabolism: 5, 7
- Carbon fixation in photosynthetic organisms: 5, 6
- Geraniol degradation: 4, 6
- D-Glutamine and D-glutamate metabolism: 4, 4
- Sulfur metabolism: 4, 6
- Biotin metabolism: 4, 5
- Glycerolipid metabolism: 4, 18
- Limonene and pinene degradation: 3, 2
- Methane metabolism: 3, 4
- alpha-Linolenic acid metabolism: 3, 5
- Phosphonate and phosphinate metabolism: 3, 4
- Zeatin biosynthesis: 3, 2
- Ascorbate and aldarate metabolism: 3, 4
- Steroid biosynthesis: 3, 2
- Isoquinoline alkaloid biosynthesis: 3, 1
- Galactose metabolism: 3, 5
- Butanoate metabolism: 3, 9
- Polycyclic aromatic hydrocarbon degradation: 3, 2
- Chloroalkane and chloroalkene degradation: 3, 9
- Drug metabolism - cytochrome P450: 3, 7
- Synthesis and degradation of ketone bodies: 3, 4
- Caprolactam degradation: 2, 2
- glycerol-3-phosphate to cytochrome bo oxidase electron transfer: 2, 2
- L-idonate degradation: 2, 1
- Fluorobenzoate degradation: 2, 1
- Carbon fixation pathways in prokaryotes: 2, 5
- Cyanoamino acid metabolism: 2, 5
- catechol degradation to beta-ketoadipate: 2, 2
- Arachidonic acid metabolism: 2, 3
- Ether lipid metabolism: 2, 1
- D-Arginine and D-ornithine metabolism: 2, 3
- superpathway of chorismate metabolism: 2, 3
- Lipid A-core biosynthesis (E. coli K-12): 2, 1
- adenosylcobalamin biosynthesis II (aerobic): 2, 3
- D-Alanine metabolism: 2, 2
- Toluene degradation: 2, 6
- aerobic respiration I (cytochrome c): 2, 6
- long-chain fatty acid activation: 2, 4
- Drug metabolism - other enzymes: 2, 2
- Biosynthesis of siderophore group nonribosomal peptides: 1, 3
- superpathway of purines degradation in plants: 1, 1
- (aminomethyl)phosphonate degradation: 1, 1
- Sphingolipid metabolism: 1, 1
- kievitone detoxification: 1, 2
- anaerobic aromatic compound degradation (Thauera aromatica): 1, 1
- pyruvate fermentation to opines: 1, 1
- Flavonoid biosynthesis: 1, 2
- Monoterpenoid biosynthesis: 1, 1
- fructan biosynthesis: 1, 2
- Steroid hormone biosynthesis: 1, 1
- glycerol degradation I: 1, 1
- Xylene degradation: 1, 1
- citrate lyase activation: 1, 1
- superpathway of phospholipid biosynthesis I (bacteria): 1, 1
- Clavulanic acid biosynthesis: 1, 1
- acetyl-CoA fermentation to butanoate II: 1, 1
- Bisphenol degradation: 1, 1
- Lipoic acid metabolism: 1, 1
- Indole alkaloid biosynthesis: 1, 2
- superoxide radicals degradation: 1, 2
- choline-O-sulfate degradation: 1, 1
- TCA cycle VII (acetate-producers): 1, 2
- Flavone and flavonol biosynthesis: 1, 2
- rubber biosynthesis: 1, 1
- sophoraflavanone G biosynthesis: 1, 1
- formaldehyde oxidation II (glutathione-dependent): 1, 1
- superpathway of phospholipid biosynthesis II (plants): 1, 1
- ATP biosynthesis: 1, 6
- Stilbenoid, diarylheptanoid and gingerol biosynthesis: 1, 1
- Isoflavonoid biosynthesis: 1, 1
- L-carnitine degradation II: 1, 1
- superpathway of methylglyoxal degradation: 1, 2
- acetoin degradation: 1, 3
- L-carnitine degradation I: 1, 1
- Selenocompound metabolism: 1, 1
- Metabolism of xenobiotics by cytochrome P450: 1, 7
- Glycosphingolipid biosynthesis - ganglio series: 1, 1
- pyruvate fermentation to hexanol (engineered): 1, 2
- L-lysine biosynthesis V: 1, 1
- L-valine degradation I: 1, 1
- Sesquiterpenoid and triterpenoid biosynthesis: 1, 1
- Atrazine degradation: 1, 2
- superpathway of cytosolic glycolysis (plants), pyruvate dehydrogenase and TCA cycle: 1, 4
- Styrene degradation: 1, 3
- Polyketide sugar unit biosynthesis: 1, 2
- L-cysteine degradation III: 1, 2
- pentose phosphate pathway (oxidative branch) I: 1, 2
- beta-alanine biosynthesis II: 1, 1
- 2'-deoxymugineic acid phytosiderophore biosynthesis: 1, 1
- superpathway of branched chain amino acid biosynthesis: 1, 0
- L-lysine biosynthesis I: 1, 0
- superpathway of (Kdo)2-lipid A biosynthesis: 1, 0

Biomass reaction GramNegativeBiomass auto biomass: 0.010648 Dianteisoheptadecanoylphosphatidylglycerol + 0.211073 L-Threonine + 0.00309647 5-Methyltetrahydrofolate + 0.00309647 Pyridoxal phosphate + 0.200831 L-Asparagine + 0.352233 L-Valine + 0.00309647 10-Formyltetrahydrofolate + 0.50987 Glycine + 0.0472019 L-Tryptophan + 0.154519 L-Phenylalanine + 0.0212549 dGTP + 0.010648 phosphatidylethanolamine dioctadecanoyl + 0.00309647 ACP + 0.00309647 Heme + 0.375389 L-Leucine + 0.127801 L-Methionine + 0.241799 L-Isoleucine + 0.0761465 L-Cysteine + 0.010648 Phosphatidylglycerol dioctadecanoyl + 0.00309647 GSH + 0.00309647 CoA + 0.00309647 Siroheme + 0.00309647 Co2+ + 0.179456 L-Serine + 0.00309647 NAD + 0.00309647 Zn2+ + 0.010648 Diisoheptadecanoylphosphatidylethanolamine + 0.00309647 Cu2+ + 0.427934 L-Alanine + 0.00309647 Fe2+ + 0.00309647 Ubiquinone-8 + 0.0908319 UTP + 0.00309647 Sulfate + 0.200831 L-Aspartate + 0.010648 Stearoylcardiolipin (B. subtilis) + 0.219088 L-Glutamate + 0.00309647 NADP + 0.184355 L-Proline + 0.0792636 L-Histidine + 0.010648 Dianteisoheptadecanoylphosphatidylethanolamine + 0.00309647 K+ + 0.219088 L-Glutamine + 0.00309647 Spermidine + 0.135407 GTP + 0.00309647 Putrescine + 35.5403 H2O + 0.010648 Diisoheptadecanoylphosphatidylglycerol + 0.010781 TTP + 0.00309647 TPP + 0.00309647 FAD + 40.1102 ATP + Protein biosynthesis + 0.00309647 fe3 + 0.0250106 Bactoprenyl diphosphate + DNA replication + 0.010781 dATP + 0.0212549 dCTP + 0.00309647 2-Demethylmenaquinone 8 + 0.00309647 Menaquinone 8 + 0.00309647 Mn2+ + 0.00309647 Calomide + 0.0250106 Peptidoglycan polymer (n subunits) + 0.00309647 Mg + 0.010648 Isoheptadecanoylcardiolipin (B. subtilis) + 0.00309647 Riboflavin + 0.120677 L-Tyrosine + 0.246697 L-Arginine + RNA transcription + 0.010648 Anteisoheptadecanoylcardiolipin (B. subtilis) + 0.285438 L-Lysine + 0.00309647 Ca2+ + 0.0841036 CTP + 0.0250106 core oligosaccharide lipid A + 0.00309647 Tetrahydrofolate + 0.00309647 S-Adenosyl-L-methionine + 0.00309647 Cl- => 40 ADP + Biomass + 0.48459 PPi + 40 H+ + 0.00309647 apo-ACP + 39.9969 Phosphate + 0.00309647 Dimethylbenzimidazole + 0.00309647 Cobinamide + 0.0250106 Peptidoglycan polymer (n-1 subunits)